A KEGG organism pathway
Organism: Sphingobium sp. SYK-6 (Prokaryotes > Bacteria > Alphaproteobacteria > Sphingobium)
Derived from the reference map by orthology, which does not show that the pathway is active here.

## Reaction sequence 1
1. GTP => (8S)-3',8-Cyclo-7,8-dihydroguanosine 5'-triphosphate. GTP + S-Adenosyl-L-methionine + Reduced acceptor <=> (8S)-3',8-Cyclo-7,8-dihydroguanosine 5'-triphosphate + 5'-Deoxyadenosine + L-Methionine + Acceptor (R09394, EC 4.1.99.22). Catalysed by GTP 3',8-cyclase: moaA (SLG_20370).
2. (8S)-3',8-Cyclo-7,8-dihydroguanosine 5'-triphosphate => Precursor Z. (8S)-3',8-Cyclo-7,8-dihydroguanosine 5'-triphosphate + H2O <=> Precursor Z + Diphosphate (R11372, EC 4.6.1.17). Catalysed by cyclic pyranopterin monophosphate synthase: moaC (SLG_25920).
3. Precursor Z => Molybdopterin. Precursor Z + 2 Thiocarboxy-[sulfur-carrier protein] <=> Molybdopterin + 2 Sulfur-carrier protein (R09395, EC 2.8.1.12). Catalysed by molybdopterin synthase catalytic subunit: moaE (SLG_08810).
4. Molybdopterin => Adenylated molybdopterin. ATP + Molybdopterin <=> Diphosphate + Adenylated molybdopterin (R09726, EC 2.7.7.75). Catalysed by molybdopterin adenylyltransferase: moaB (SLG_24570).
5. Adenylated molybdopterin => Molybdoenzyme molybdenum cofactor. Adenylated molybdopterin + Molybdate <=> Molybdoenzyme molybdenum cofactor + AMP + H2O (R09735, EC 2.10.1.1). Catalysed by molybdopterin molybdotransferase: SLG_25930.

## Reaction sequence 2 (genes listed for only part of it)
1. GTP => Formamidopyrimidine nucleoside triphosphate. GTP + H2O <=> Formamidopyrimidine nucleoside triphosphate (R00428, EC 3.5.4.16). Catalysed by GTP cyclohydrolase IA: folE (SLG_21360).
2. Formamidopyrimidine nucleoside triphosphate => 2,5-Diaminopyrimidine nucleoside triphosphate. Formamidopyrimidine nucleoside triphosphate + H2O <=> 2,5-Diaminopyrimidine nucleoside triphosphate + Formate (R05046, EC 3.5.4.16). Catalysed by GTP cyclohydrolase IA: folE.
3. 2,5-Diaminopyrimidine nucleoside triphosphate <=> 2,5-Diamino-6-(5'-triphosphoryl-3',4'-trihydroxy-2'-oxopentyl)-amino-4-oxopyrimidine (R05048, EC 3.5.4.16). Catalysed by GTP cyclohydrolase IA: folE.
4. 2,5-Diamino-6-(5'-triphosphoryl-3',4'-trihydroxy-2'-oxopentyl)-amino-4-oxopyrimidine => 7,8-Dihydroneopterin 3'-triphosphate. 7,8-Dihydroneopterin 3'-triphosphate + H2O <=> 2,5-Diamino-6-(5'-triphosphoryl-3',4'-trihydroxy-2'-oxopentyl)-amino-4-oxopyrimidine (R04639, EC 3.5.4.16). Catalysed by GTP cyclohydrolase IA: folE.
5. 7,8-Dihydroneopterin 3'-triphosphate => Dihydroneopterin phosphate. Reaction R04638. No gene is listed for this step.
6. Dihydroneopterin phosphate => 7,8-Dihydroneopterin. Reaction R04621. No gene is listed for this step.
* Alternative to steps 5-6: 7,8-Dihydroneopterin 3'-triphosphate => 7,8-Dihydroneopterin. 7,8-Dihydroneopterin 3'-triphosphate + 3 H2O <=> 7,8-Dihydroneopterin + 3 Orthophosphate (R04620, EC 3.1.3.1). Catalysed by alkaline phosphatase: phoA (SLG_28000); alkaline phosphatase D: SLG_17180, SLG_30020, SLG_30900.
7. 7,8-Dihydroneopterin => 6-(Hydroxymethyl)-7,8-dihydropterin. Reaction R03504. No gene is listed for this step.
8. 6-(Hydroxymethyl)-7,8-dihydropterin => 6-Hydroxymethyl-7,8-dihydropterin diphosphate. ATP + 6-(Hydroxymethyl)-7,8-dihydropterin <=> AMP + 6-Hydroxymethyl-7,8-dihydropterin diphosphate (R03503, EC 2.7.6.3). Catalysed by 2-amino-4-hydroxy-6-hydroxymethyldihydropteridine diphosphokinase: folK (SLG_11020).
9. From the product of step 7: 6-(Hydroxymethyl)-7,8-dihydropterin => Dihydropteroate. 6-(Hydroxymethyl)-7,8-dihydropterin + 4-Aminobenzoate <=> Dihydropteroate + H2O (R03066, EC 2.5.1.15). Catalysed by dihydropteroate synthase: folP (SLG_20910).
10. From the product of step 8: 6-Hydroxymethyl-7,8-dihydropterin diphosphate => Dihydropteroate. 6-Hydroxymethyl-7,8-dihydropterin diphosphate + 4-Aminobenzoate <=> Diphosphate + Dihydropteroate (R03067, EC 2.5.1.15). Catalysed by dihydropteroate synthase: folP.
11. Dihydropteroate => Dihydrofolate. ATP + Dihydropteroate + L-Glutamate <=> ADP + Orthophosphate + Dihydrofolate (R02237, EC 6.3.2.12, 6.3.2.17). Catalysed by dihydrofolate synthase / folylpolyglutamate synthase: folC (SLG_13670).
12. Dihydrofolate <=> Tetrahydrofolate. Tetrahydrofolate + NAD+ <=> Dihydrofolate + NADH + H+ (R00936, EC 1.5.1.3). Catalysed by dihydrofolate reductase: folA (SLG_05410). Alternatively: Tetrahydrofolate + NADP+ <=> Dihydrofolate + NADPH + H+ (R00939, EC 1.5.1.3). Catalysed by dihydrofolate reductase: folA.

## Reaction sequence 3 (genes listed for only part of it)
1. GTP => Formamidopyrimidine nucleoside triphosphate. Reaction R00428 (folE), as in step 1 of reaction sequence 2.
2. Formamidopyrimidine nucleoside triphosphate => 2,5-Diaminopyrimidine nucleoside triphosphate. Reaction R05046 (folE), as in step 2 of reaction sequence 2.
3. 2,5-Diaminopyrimidine nucleoside triphosphate => 2,5-Diamino-6-(5'-triphosphoryl-3',4'-trihydroxy-2'-oxopentyl)-amino-4-oxopyrimidine. Reaction R05048 (folE), as in step 3 of reaction sequence 2.
4. 2,5-Diamino-6-(5'-triphosphoryl-3',4'-trihydroxy-2'-oxopentyl)-amino-4-oxopyrimidine => 7,8-Dihydroneopterin 3'-triphosphate. Reaction R04639 (folE), as in step 4 of reaction sequence 2.
5. 7,8-Dihydroneopterin 3'-triphosphate => 6-Carboxy-5,6,7,8-tetrahydropterin. Reaction R09959. No gene is listed for this step.
6. 6-Carboxy-5,6,7,8-tetrahydropterin => 7-Carboxy-7-carbaguanine. 6-Carboxy-5,6,7,8-tetrahydropterin <=> 7-Carboxy-7-carbaguanine + Ammonia (R10002, EC 4.3.99.3). Catalysed by 7-carboxy-7-deazaguanine synthase: SLG_34340.
7. 7-Carboxy-7-carbaguanine => 7-Cyano-7-carbaguanine. 2 ATP + Ammonia + 7-Carboxy-7-carbaguanine <=> 2 AMP + 2 Diphosphate + 7-Cyano-7-carbaguanine (R09978, EC 6.3.4.20). Catalysed by 7-cyano-7-deazaguanine synthase: queC (SLG_34350).
8. 7-Cyano-7-carbaguanine => 7-Aminomethyl-7-carbaguanine. 7-Aminomethyl-7-carbaguanine + 2 NADP+ <=> 7-Cyano-7-carbaguanine + 2 NADPH + 2 H+ (R07605, EC 1.7.1.13). Catalysed by 7-cyano-7-deazaguanine reductase: queF (SLG_38810).

## Further reactions
* GTP => 2,5-Diamino-6-(5-phospho-D-ribosylamino)pyrimidin-4(3H)-one. GTP + 4 H2O <=> Formate + 2,5-Diamino-6-(5-phospho-D-ribosylamino)pyrimidin-4(3H)-one + 2 Orthophosphate (R00425, EC 3.5.4.25). Catalysed by GTP cyclohydrolase II: ribA (SLG_02010); 3,4-dihydroxy 2-butanone 4-phosphate synthase / GTP cyclohydrolase II: ribB (SLG_34830), ribB (SLG_36890).
* Dihydrofolate <=> Folate. Dihydrofolate + NAD+ <=> Folate + NADH + H+ (R02235, EC 1.5.1.3). Catalysed by dihydrofolate reductase: folA.
* Folate => Tetrahydrofolate. Tetrahydrofolate + 2 NAD+ <=> Folate + 2 NADH + 2 H+ (R00937, EC 1.5.1.3). Catalysed by dihydrofolate reductase: folA.
* Tetrahydrofolate <=> THF-L-glutamate. ATP + Tetrahydrofolate + L-Glutamate <=> ADP + Orthophosphate + THF-L-glutamate (R00942, EC 6.3.2.17). Catalysed by dihydrofolate synthase / folylpolyglutamate synthase: folC.
* Folate => Tetrahydrofolate. Tetrahydrofolate + 2 NADP+ <=> Folate + 2 NADPH + 2 H+ (R00940, EC 1.5.1.3). Catalysed by dihydrofolate reductase: folA.
* Dihydrofolate <=> Folate. Dihydrofolate + NADP+ <=> Folate + NADPH + H+ (R02236, EC 1.5.1.3). Catalysed by dihydrofolate reductase: folA.
* Tetrahydrobiopterin => 4a-Hydroxytetrahydrobiopterin. L-Phenylalanine + Tetrahydrobiopterin + Oxygen <=> L-Tyrosine + 4a-Hydroxytetrahydrobiopterin (R07211, EC 1.14.16.1). Catalysed by phenylalanine-4-hydroxylase: phhA (SLG_11900).
* 4a-Hydroxytetrahydrobiopterin => Dihydrobiopterin. 4a-Hydroxytetrahydrobiopterin <=> Dihydrobiopterin + H2O (R04734, EC 4.2.1.96). Catalysed by 4a-hydroxytetrahydrobiopterin dehydratase: SLG_08480.
* 7,8-Dihydrobiopterin => Tetrahydrobiopterin. Tetrahydrobiopterin + NADP+ <=> 7,8-Dihydrobiopterin + NADPH + H+ (R11765, EC 1.5.1.3). Catalysed by dihydrofolate reductase: folA.
* Molybdoenzyme molybdenum cofactor => Guanylyl molybdenum cofactor. Molybdoenzyme molybdenum cofactor + GTP <=> Guanylyl molybdenum cofactor + Diphosphate (R11581, EC 2.7.7.77). Catalysed by molybdenum cofactor guanylyltransferase: mobA (SLG_12920).
* Molybdoenzyme molybdenum cofactor => Cytidylyl molybdenum cofactor. Molybdoenzyme molybdenum cofactor + CTP <=> Cytidylyl molybdenum cofactor + Diphosphate (R11582, EC 2.7.7.76). Catalysed by molybdenum cofactor cytidylyltransferase: SLG_16200.
* Chorismate => 4-Amino-4-deoxychorismate. Chorismate + L-Glutamine <=> 4-Amino-4-deoxychorismate + L-Glutamate (R01716, EC 2.6.1.85). Catalysed by para-aminobenzoate synthetase component I: SLG_37000.
* 4-Amino-4-deoxychorismate => 4-Aminobenzoate. 4-Amino-4-deoxychorismate <=> 4-Aminobenzoate + Pyruvate (R05553, EC 4.1.3.38). Catalysed by 4-amino-4-deoxychorismate lyase: SLG_37010.
* THF-polyglutamate <=> THF-polyglutamate. ATP + THF-polyglutamate(n) + L-Glutamate <=> ADP + Orthophosphate + THF-polyglutamate(n+1) (R04241, EC 6.3.2.17). Catalysed by dihydrofolate synthase / folylpolyglutamate synthase: folC.

This pathway is Folate biosynthesis - Sphingobium sp. SYK-6.
KEGG pathway ssy00790
Class: Metabolism > Metabolism of cofactors and vitamins

## Modules complete in this genome
* Molybdenum cofactor biosynthesis, GTP => molybdenum cofactor (M00880)
